Cofactor and Prosthetic Group Biosynthesis in Pseudomonas syringae pv. syringae B728a
Subsystem of KBase model GCF_000012245.1, a genome-scale metabolic model of Pseudomonas syringae pv. syringae B728a. It holds 5 reactions and 8 genes.
The model file names no subsystems; reactions are grouped by the subsystem or pathway that their identifiers have in BiGG, VMH, KEGG or MetaCyc, so a group may be only a fragment of its pathway.

- S-Adenosyl-L-methionine + S + Dethiobiotin → L-Methionine + H+ + BIOT + 5'-Deoxyadenosine in the cytosol. Biotin synthase (EC 2.8.1.6), encoded by Psyr_4687.
- NADH + H+ + 2-C-methyl-D-erythritol2-4-cyclodiphosphate → H2O + NAD + 1-Hydroxy-2-methyl-2-butenyl 4-diphosphate in the cytosol. 2C-methyl-D-erythritol 2,4 cyclodiphosphate dehydratase, encoded by Psyr_1248.
- ATP + L-Tyrosine + L-Cysteine + 1-deoxy-D-xylulose5-phosphate → H2O + CO2 + PPi + AMP + L-Alanine + 2 H+ + 4-Methyl-5--2-phosphoethyl-thiazole + 4-Hydroxy-benzylalcohol in the cytosol. thiazole phosphate synthesis, encoded by Psyr_4741 and Psyr_1922 and Psyr_0134 and Psyr_3220 and Psyr_4740.
- S-Adenosyl-L-methionine + 2 H+ + Cobalt-precorrin 2 ⇌ S-Adenosyl-homocysteine + Cobalt-precorrin 3 in the cytosol. Cobalt-precorrin-2 C(20)-methyltransferase (EC 2.1.1.151), encoded by Psyr_4415.
- S-Adenosyl-L-methionine + 2-Demethylmenaquinone 8 → S-Adenosyl-homocysteine + H+ + Menaquinone 8 in the cytosol. S-adenosylmethione:2-demethylmenaquinone methyltransferase, no gene assigned.